Cardiolipin Biosynthesis CL(16:0/18:1(9Z)/18:1(9Z)/20:1(13Z)) (SMP0081018, PW082034)

Organism: Arabidopsis thaliana
Category: Metabolite Pathway / Metabolic

Description:
Cardiolipin (CL) is an important component of the inner mitochondrial membrane, and it is essential for the optimal function of numerous enzymes that are involved in mitochondrial energy metabolism (Wikipedia). Cardiolipin biosynthesis occurs mainly in the mitochondria. All membrane-localized enzymes are coloured dark green in the image. First, dihydroxyacetone phosphate (or glycerone phosphate) from glycolysis is used by the chloroplastic enzyme glycerol-3-phosphate dehydrogenase [NAD(+)] to synthesize sn-glycerol 3-phosphate. Second, the mitochondrial enzyme glycerol-3-phosphate acyltransferase esterifies an acyl-group to the sn-1 position of sn-glycerol 3-phosphate to form 1-acyl-sn-glycerol 3-phosphate (lysophosphatidic acid or LPA). Third, the enzyme 1-acyl-sn-glycerol-3-phosphate acyltransferase converts LPA into phosphatidic acid (PA or 1,2-diacyl-sn-glycerol 3-phosphate) by esterifying an acyl-group to the sn-2 position of the glycerol backbone. PA is then transferred to the inner mitochondrial membrane to continue cardiolipin synthesis. Fourth, magnesium-dependent phosphatidate cytidylyltransferase catalyzes the conversion of PA into CDP-diacylglycerol. Fifth, CDP-diacylglycerol--glycerol-3-phosphate 3-phosphatidyltransferase synthesizes phosphatidylglycerophosphate (PGP). Sixth, phosphatidylglycerophosphatase and protein-tyrosine phosphatase dephosphorylates PGP to form phosphatidylglycerol (PG). Last, cardiolipin synthase catalyzes the synthesis of cardiolipin by transferring a phosphatidyl group from a second CDP-diacylglycerol to PG. It requires a divalent metal cation cofactor.

Proteins:
Cardiolipin synthase (CMP-forming), mitochondrial (CLS, Q93YW7); Phosphatidate cytidylyltransferase 1 (CDS1, O04928); 1-acyl-sn-glycerol-3-phosphate acyltransferase 3 (LPAT3, Q9SYC8); Putative dual specificity protein phosphatase DSP8 (AT2G35680, Q9ZQP1); glycerol-3-phosphate acyltransferase 1 (GPAT1, Q9SHJ5); CDP-diacylglycerol--glycerol-3-phosphate 3-phosphatidyltransferase 1, chloroplastic (PGP1, O80952); Glycerol-3-phosphate dehydrogenase [NAD(+)] 1, chloroplastic (DHAPRD, Q9SCX9)

Metabolites:
CDP-DG(16:0/18:1(9Z)); CDP-DG(18:1(9Z)/20:1(13Z)); CL(16:0/18:1(9Z)/18:1(9Z)/20:1(13Z)); Coenzyme A; Cytidine monophosphate; Cytidine triphosphate; Dihydroxyacetone phosphate; Glycerol 3-phosphate; Hydrogen Ion; LPA(16:0/0:0); NAD; NADH; Oleoyl-CoA; PA(16:0/18:1(9Z)); PG(16:0/18:1(9Z)); PGP(16:0/18:1(9Z)); Palmityl-CoA; Phosphate; Pyrophosphate; Water

Steps:
1. NADH + Dihydroxyacetone phosphate + Hydrogen Ion => NAD + Glycerol 3-phosphate; catalyst: Glycerol-3-phosphate dehydrogenase [NAD(+)], chloroplastic (DHAPRD)
2. Palmityl-CoA + Glycerol 3-phosphate => Coenzyme A + LPA(16:0/0:0); catalyst: glycerol-3-phosphate acyltransferase 1 (GPAT1)
3. Oleoyl-CoA + LPA(16:0/0:0) => Coenzyme A + PA(16:0/18:1(9Z)); catalyst: 1-acyl-sn-glycerol-3-phosphate acyltransferase 3 (LPAT3)
4. Transport: PA(16:0/18:1(9Z)) [Mitochondrial Outer Membrane] => PA(16:0/18:1(9Z)) [Mitochondrial Inner Membrane]
5. PA(16:0/18:1(9Z)) + Cytidine triphosphate => CDP-DG(16:0/18:1(9Z)) + Pyrophosphate; catalyst: Phosphatidate cytidylyltransferase 1 (CDS1); EC 2.7.7.41
6. CDP-DG(16:0/18:1(9Z)) + Glycerol 3-phosphate => Cytidine monophosphate + PGP(16:0/18:1(9Z)); catalyst: CDP-diacylglycerol--glycerol-3-phosphate 3-phosphatidyltransferase 1, chloroplastic (PGP1); EC 2.7.8.5
7. Water + PGP(16:0/18:1(9Z)) => PG(16:0/18:1(9Z)) + Phosphate; catalyst: Putative dual specificity protein phosphatase DSP8 (AT2G35680)
8. CDP-DG(18:1(9Z)/20:1(13Z)) + PG(16:0/18:1(9Z)) => Cytidine monophosphate + CL(16:0/18:1(9Z)/18:1(9Z)/20:1(13Z)); catalyst: Cardiolipin synthase (CMP-forming), mitochondrial (CLS)

Linked pathways:
Glycolysis via Dihydroxyacetone phosphate

References:
PMID 22409430, PMID 22303259, PMID 9628582, PMID 27862469, PMID 14593172, PMID 12897259, PMID 11130712, PMID 14993207, PMID 9085581, PMID 12068104, PMID 10617197